Cardiolipin Biosynthesis CL(i-12:0/i-13:0/i-22:0/i-20:0) (SMP0051688, PW052596)

Organism: Homo sapiens
Category: Disease

Reactions:
1. NADH + Dihydroxyacetone phosphate + Hydrogen Ion => NAD + Glycerol 3-phosphate; catalysed by Glycerol-3-phosphate dehydrogenase [NAD(+)], cytoplasmic (GPD1)
2. Isododecanoyl-CoA + Glycerol 3-phosphate => Coenzyme A + LPA(i-12:0/0:0); catalysed by Glycerol-3-phosphate acyltransferase 1, mitochondrial (GPAM)
3. LPA(i-12:0/0:0) + Isotridecanoyl-CoA => PA(i-12:0/i-13:0) + Coenzyme A; catalysed by 1-acyl-sn-glycerol-3-phosphate acyltransferase epsilon (AGPAT5)
4. PA(i-12:0/i-13:0) + Cytidine triphosphate => Pyrophosphate + CDP-DG(i-12:0/i-13:0); catalysed by Phosphatidate cytidylyltransferase 2 (CDS2); EC 2.7.7.41
5. CDP-DG(i-12:0/i-13:0) + Glycerol 3-phosphate => Cytidine monophosphate + PGP(i-12:0/i-13:0); catalysed by CDP-diacylglycerol--glycerol-3-phosphate 3-phosphatidyltransferase, mitochondrial (PGS1); EC 2.7.8.5
6. Water + PGP(i-12:0/i-13:0) => PG(i-12:0/i-13:0) + Phosphate; catalysed by Phosphatidylglycerophosphatase and protein-tyrosine phosphatase 1 (PTPMT1)
7. PG(i-12:0/i-13:0) + CDP-DG(i-22:0/i-20:0) => Cytidine monophosphate + CL(i-12:0/i-13:0/i-22:0/i-20:0); catalysed by Cardiolipin synthase (CRLS1)

Linked pathways:
Glycolysis via Dihydroxyacetone phosphate

Proteins:
Phosphatidate cytidylyltransferase 2 (CDS2, O95674); Cardiolipin synthase (CRLS1, Q9UJA2); CDP-diacylglycerol--glycerol-3-phosphate 3-phosphatidyltransferase, mitochondrial (PGS1, Q32NB8); Glycerol-3-phosphate acyltransferase 1, mitochondrial (GPAM, Q9HCL2); Glycerol-3-phosphate dehydrogenase [NAD(+)], cytoplasmic (GPD1, P21695); Phosphatidylglycerophosphatase and protein-tyrosine phosphatase 1 (PTPMT1, Q8WUK0); 1-acyl-sn-glycerol-3-phosphate acyltransferase epsilon (AGPAT5, Q9NUQ2)

Metabolites:
CDP-DG(i-12:0/i-13:0); CDP-DG(i-22:0/i-20:0); CL(i-12:0/i-13:0/i-22:0/i-20:0); Coenzyme A; Cytidine monophosphate; Cytidine triphosphate; Dihydroxyacetone phosphate; Glycerol 3-phosphate; Hydrogen Ion; Isododecanoyl-CoA; Isotridecanoyl-CoA; LPA(i-12:0/0:0); NAD; NADH; PA(i-12:0/i-13:0); PG(i-12:0/i-13:0); PGP(i-12:0/i-13:0); Phosphate; Pyrophosphate; Water

Summary:
Cardiolipin (CL) is an important component of the inner mitochondrial membrane where it constitutes about 20% of the total lipid composition. It is essential for the optimal function of numerous enzymes that are involved in mitochondrial energy metabolism. (Wikipedia) Cardiolipin biosynthesis occurs mainly in the mitochondria, but there also exists an alternative synthesis route for CDP-diacylglycerol that takes place in the endoplasmic reticulum. This second route may supplement this pathway. All membrane-localized enzymes are coloured dark green in the image. First, dihydroxyacetone phosphate (or glycerone phosphate) from glycolysis is used by the cytosolic enzyme glycerol-3-phosphate dehydrogenase [NAD(+)] to synthesize sn-glycerol 3-phosphate. Second, the mitochondrial outer membrane enzyme glycerol-3-phosphate acyltransferase esterifies an acyl-group to the sn-1 position of sn-glycerol 3-phosphate to form 1-acyl-sn-glycerol 3-phosphate (lysophosphatidic acid or LPA). Third, the enzyme 1-acyl-sn-glycerol-3-phosphate acyltransferase converts LPA into phosphatidic acid (PA or 1,2-diacyl-sn-glycerol 3-phosphate) by esterifying an acyl-group to the sn-2 position of the glycerol backbone. PA is then transferred to the inner mitochondrial membrane to continue cardiolipin synthesis. Fourth, magnesium-dependent phosphatidate cytidylyltransferase catalyzes the conversion of PA into CDP-diacylglycerol. Fifth, CDP-diacylglycerol--glycerol-3-phosphate 3-phosphatidyltransferase synthesizes phosphatidylglycerophosphate (PGP). Sixth, phosphatidylglycerophosphatase and protein-tyrosine phosphatase dephosphorylates PGP to form phosphatidylglycerol (PG). Last, cardiolipin synthase catalyzes the synthesis of cardiolipin by transferring a phosphatidyl group from a second CDP-diacylglycerol to PG. It requires a divalent metal cation cofactor. Newly synthesized cardiolipins undergo remodeling, a process carried out by the enzyme tafazzin. A mutated tafazzin gene disrupts this post-synthetic remodeling and causes Barth syndrome (BTHS), an X-linked human disease (PMID: 16973164). BTHS patients seem to lack acyl specificity and consequently, many potential cardiolipin species can exist (PMID: 16226238).

References:
PMID 16678169, PMID 21173190, PMID 22409430, PMID 18238778, PMID 16460752, PMID 24549054, PMID 7772607, PMID 14702039, PMID 17974005